Lactobacillus paracasei subsp. paracasei Lpp225 (Tjmoutinho/Lactobacillus): Starch and sucrose metabolism
Organism: Lacticaseibacillus paracasei subsp. paracasei Lpp225
11 reactions and 15 genes.
The model file names no subsystems; reactions are grouped by the subsystem or pathway that their identifiers have in BiGG, VMH, KEGG or MetaCyc, so a group may be only a fragment of its pathway.

1. ATP:alpha-D-glucose-1-phosphate adenylyltransferase, EC 2.7.7.27
   ATP + Glucose-1-phosphate <-> PPi + ADPglucose  (cytosol)
   Genes: 1256225_._3_._peg_._2685 and 1256225_._3_._peg_._2686

2. alpha,alpha-Trehalose:orthophosphate beta-D-glucosyltransferase, EC 2.4.1.64
   Phosphate + TRHL <-> D-Glucose + beta-D-Glucose 1-phosphate  (cytosol)
   Genes: 1256225_._3_._peg_._1457

3. Maltose:phosphate 1-beta-D-glucosyltransferase, EC 2.4.1.8
   Phosphate + Maltose <-> D-Glucose + beta-D-Glucose 1-phosphate  (cytosol)
   Genes: 1256225_._3_._peg_._1457

4. alpha,alpha-Trehalose-6-phosphate phosphoglucohydrolase, EC 3.2.1.122, 3.2.1.93
   H2O + Trehalose 6-phosphate <-> D-Glucose + D-glucose-6-phosphate  (cytosol)
   Genes: 1256225_._3_._peg_._2585 or 1256225_._3_._peg_._620

5. Maltodextrin glucosidase (maltotriose), EC 2.4.1.8, 3.2.1.20
   H2O + Amylotriose <-> D-Glucose + Maltose  (cytosol)
   Genes: 1256225_._3_._peg_._1459 or 1256225_._3_._peg_._485

6. maltose glucohydrolase, EC 3.2.1.20
   H2O + Maltose -> 2 D-Glucose  (cytosol)
   Genes: (1256225_._3_._peg_._1459 or 1256225_._3_._peg_._485) or 1256225_._3_._peg_._622 or 1256225_._3_._peg_._473

7. beta-D-Glucose 1-phosphate 1,6-phosphomutase, EC 5.4.2.6
   beta-D-Glucose 1-phosphate <-> beta-D-Glucose 6-phosphate  (cytosol)
   Genes: 1256225_._3_._peg_._1456 or 1256225_._3_._peg_._1456

8. cellobiose glucohydrolase, EC 3.2.1.21
   H2O + CELB -> 2 beta-D-Glucose  (cytosol)
   Genes: 1256225_._3_._peg_._1266 or 1256225_._3_._peg_._470 or 1256225_._3_._peg_._582

9. 3-phospho-D-glyceroyl-phosphate:alpha-D-glucose-1-phosphate 6-phosphotransferase, EC 2.7.1.106
   H+ + Glucose-1-phosphate + 1,3-Bisphospho-D-glycerate <-> 3-Phosphoglycerate + alpha-D-glucose-1,6-biphosphate  (cytosol)
   Genes: 1256225_._3_._peg_._165

10. Maltose-6'-phosphate 6-phosphoglucohydrolase, EC 3.2.1.122
   H2O + maltose-6-phosphate -> D-Glucose + D-glucose-6-phosphate  (cytosol)
   Genes: 1256225_._3_._peg_._512

11. cellobiose glucohydrolase, EC 3.2.1.21, 3.2.1.74
   H2O + CELB -> 2 D-Glucose  (cytosol)
   Genes: 1256225_._3_._peg_._1266 or 1256225_._3_._peg_._470 or 1256225_._3_._peg_._582